One subsystem of The Consensus Genome-Scale Metabolic Model of Yeast (hongzhonglu/digital_cell_course), a genome-scale metabolic model of Saccharomyces cerevisiae S288C: 8 reactions and 9 genes.

- alpha-D-glucosamine 1-phosphate <-> alpha-D-glucosamine 6-phosphate in the cytoplasm. phosphoglucosamine mutase (EC 5.4.2.3), encoded by PCM1. PMID 8174553.
- alpha-D-glucosamine 6-phosphate + H2O -> ammonium + D-fructose 6-phosphate in the cytoplasm. glucosamine-6-phosphate deaminase, no gene assigned. PMID 369615.
- acetyl-CoA + alpha-D-glucosamine 6-phosphate -> CoA + H+ + N-acetyl-D-glucosamine 6-phosphate in the cytoplasm. N-acetylglucosamine-6-phosphate synthase (EC 2.3.1.4), encoded by GNA1. PMID 9867860. alternative MetaNetX ID MNXR124394 (PR #220) | rxnDirection curated (PR #227)
- N-acetyl-D-glucosamine 6-phosphate <-> N-acetyl-alpha-D-glucosamine 1-phosphate in the cytoplasm. phosphoacetylglucosamine mutase (EC 5.4.2.3), encoded by PCM1. PMID 8174553.
- H+ + N-acetyl-alpha-D-glucosamine 1-phosphate + UTP <-> diphosphate + UDP-N-acetyl-alpha-D-glucosamine in the cytoplasm. UDP-N-acetylglucosamine diphosphorylase (EC 2.7.7.23), encoded by QRI1. PMID 16408321.
- UDP-N-acetyl-alpha-D-glucosamine -> chitin + H+ + UDP in the cytoplasm. chitin synthase (EC 2.4.1.16), encoded by CHS3 or CHS2 or CHS1. PMID 16408321.
- NADH + 2 Ferricytochrome b5 <-> H+ + NAD + 2 Ferrocytochrome b5 in the endoplasmic reticulum membrane. NADH:ferricytochrome-b5 oxidoreductase (EC 1.6.2.2), encoded by CBR1 or PGA3. added after new annotation (PR #142)
- NADH + 2 Ferricytochrome b5 <-> H+ + NAD + 2 Ferrocytochrome b5 in the mitochondrion. NADH-cytochrome b5 reductase 1 (EC 1.6.2.2) (Microsomal cytochrome b reductase) (P35), encoded by CBR1 or MCR1 or PGA3. added after new annotation (PR #142)

Genes: CHS3, CHS2, CHS1, GNA1, PCM1, QRI1, CBR1, PGA3, MCR1

Subsystem: Amino sugar and nucleotide sugar metabolism